Biosynthesis of secondary metabolites - Euzebya pacifica (part 3 of 3)
KEGG pathway euz01110
Organism: Euzebya pacifica (Prokaryotes > Bacteria > Actinomycetota > Euzebya)
Genes are placed on KEGG's reference pathway by orthology. The organism may not use every step.

Further reactions:
  L-Glutamate 5-semialdehyde <=> L-Glutamyl 5-phosphate. L-Glutamate 5-semialdehyde + Orthophosphate + NADP+ <=> L-Glutamyl 5-phosphate + NADPH + H+ (R03313, EC 1.2.1.41). Catalysed by glutamate-5-semialdehyde dehydrogenase: DVS28_a1813.
  N-Acetyl-L-glutamate 5-semialdehyde <=> N-Acetyl-L-glutamate 5-phosphate. N-Acetyl-L-glutamate 5-semialdehyde + Orthophosphate + NADP+ <=> N-Acetyl-L-glutamate 5-phosphate + NADPH + H+ (R03443, EC 1.2.1.38). Catalysed by N-acetyl-gamma-glutamyl-phosphate reductase: DVS28_a1840.
  S-Adenosylmethioninamine + Putrescine <=> Spermidine. S-Adenosylmethioninamine + Putrescine <=> 5'-Methylthioadenosine + Spermidine (R01920, EC 2.5.1.16). Catalysed by spermidine synthase: DVS28_a0033.
  sn-Glycerol 3-phosphate <=> Glycerone phosphate. sn-Glycerol 3-phosphate + NAD+ <=> Glycerone phosphate + NADH + H+ (R00842, EC 1.1.1.94). Catalysed by glycerol-3-phosphate dehydrogenase (NAD(P)+): DVS28_a1315, DVS28_a3471.
  sn-Glycerol 3-phosphate <=> Glycerone phosphate. sn-Glycerol 3-phosphate + NADP+ <=> Glycerone phosphate + NADPH + H+ (R00844, EC 1.1.1.94). Catalysed by glycerol-3-phosphate dehydrogenase (NAD(P)+): DVS28_a1315, DVS28_a3471.
  sn-Glycerol 3-phosphate <=> Glycerone phosphate. sn-Glycerol 3-phosphate + FAD <=> Glycerone phosphate + FADH2 (R00848, EC 1.1.5.3). Catalysed by glycerol-3-phosphate dehydrogenase: DVS28_a0987, DVS28_a2732.
  sn-Glycerol 3-phosphate <=> 1-Acyl-sn-glycerol 3-phosphate. sn-Glycerol 3-phosphate + Acyl-CoA <=> 1-Acyl-sn-glycerol 3-phosphate + CoA (R00851, EC 2.3.1.15). Catalysed by glycerol-3-phosphate O-acyltransferase: DVS28_a1313.
  D-Ribulose 5-phosphate <=> D-Xylulose 5-phosphate (R01529, EC 5.1.3.1). Catalysed by ribulose-phosphate 3-epimerase: DVS28_a1651.
  2-Polyprenyl-6-methoxy-1,4-benzoquinone <=> 2-Polyprenyl-3-methyl-6-methoxy-1,4-benzoquinone. 2-Polyprenyl-6-methoxy-1,4-benzoquinone + S-Adenosyl-L-methionine <=> 2-Polyprenyl-3-methyl-6-methoxy-1,4-benzoquinone + S-Adenosyl-L-homocysteine (R08774). Catalysed by demethylmenaquinone methyltransferase / 2-methoxy-6-polyprenyl-1,4-benzoquinol methylase: DVS28_a4592.
  D-Fructose 6-phosphate <=> D-Fructose 1,6-bisphosphate. ATP + D-Fructose 6-phosphate <=> ADP + D-Fructose 1,6-bisphosphate (R00756, EC 2.7.1.11). Catalysed by 6-phosphofructokinase 1: DVS28_a3492; ATP-dependent phosphofructokinase / diphosphate-dependent phosphofructokinase: DVS28_a1025, DVS28_a2799.
  D-Fructose 1,6-bisphosphate <=> Glycerone phosphate + D-Glyceraldehyde 3-phosphate (R01068, EC 4.1.2.13). Catalysed by fructose-bisphosphate aldolase, class II: DVS28_a4291; fructose-bisphosphate aldolase, class I: DVS28_a4733.
  D-Glyceraldehyde 3-phosphate <=> Glycerone phosphate (R01015, EC 5.3.1.1). Catalysed by triosephosphate isomerase (TIM): DVS28_a2522.
  D-Glyceraldehyde 3-phosphate <=> 3-Phospho-D-glyceroyl phosphate. D-Glyceraldehyde 3-phosphate + Orthophosphate + NAD+ <=> 3-Phospho-D-glyceroyl phosphate + NADH + H+ (R01061, EC 1.2.1.12). Catalysed by glyceraldehyde 3-phosphate dehydrogenase (phosphorylating): DVS28_a2520.
  D-Glyceraldehyde 3-phosphate + D-Fructose 6-phosphate <=> D-Erythrose 4-phosphate + D-Xylulose 5-phosphate. D-Fructose 6-phosphate + D-Glyceraldehyde 3-phosphate <=> D-Erythrose 4-phosphate + D-Xylulose 5-phosphate (R01067, EC 2.2.1.1). Catalysed by transketolase: DVS28_a2977.
  D-Glyceraldehyde 3-phosphate + Sedoheptulose 7-phosphate <=> D-Xylulose 5-phosphate + D-Ribose 5-phosphate. Sedoheptulose 7-phosphate + D-Glyceraldehyde 3-phosphate <=> D-Ribose 5-phosphate + D-Xylulose 5-phosphate (R01641, EC 2.2.1.1). Catalysed by transketolase: DVS28_a2977.
  D-Ribose 5-phosphate <=> 5-Phospho-alpha-D-ribose 1-diphosphate. ATP + D-Ribose 5-phosphate <=> AMP + 5-Phospho-alpha-D-ribose 1-diphosphate (R01049, EC 2.7.6.1). Catalysed by ribose-phosphate pyrophosphokinase: DVS28_a3960.
  D-Ribose 5-phosphate <=> D-Ribulose 5-phosphate (R01056, EC 5.3.1.6). Catalysed by ribose 5-phosphate isomerase B: DVS28_a3770.
  D-Glyceraldehyde 3-phosphate + Sedoheptulose 7-phosphate <=> D-Erythrose 4-phosphate + D-Fructose 6-phosphate. Sedoheptulose 7-phosphate + D-Glyceraldehyde 3-phosphate <=> D-Erythrose 4-phosphate + D-Fructose 6-phosphate (R08575, EC 2.2.1.2). Catalysed by transaldolase: DVS28_a2978.
  D-Fructose 6-phosphate <=> D-Fructose 1,6-bisphosphate. D-Fructose 1,6-bisphosphate + H2O <=> D-Fructose 6-phosphate + Orthophosphate (R00762, EC 3.1.3.11). Catalysed by fructose-1,6-bisphosphatase II: DVS28_a3873.
  D-Fructose 6-phosphate <=> D-Fructose 1,6-bisphosphate. Diphosphate + D-Fructose 6-phosphate <=> Orthophosphate + D-Fructose 1,6-bisphosphate (R00764, EC 2.7.1.90). Catalysed by ATP-dependent phosphofructokinase / diphosphate-dependent phosphofructokinase: DVS28_a1025, DVS28_a2799.
  2-Oxoadipate <=> Glutaryl-CoA. 2-Oxoadipate + CoA + NAD+ <=> Glutaryl-CoA + CO2 + NADH + H+ (R01933, EC 1.2.1.-). Catalysed by dihydrolipoyl dehydrogenase: DVS28_a2273, DVS28_a3600.
  Indole <=> L-Tryptophan. L-Serine + Indole <=> L-Tryptophan + H2O (R00674, EC 4.2.1.20). Catalysed by tryptophan synthase alpha chain: DVS28_a2852; tryptophan synthase beta chain: DVS28_a2853; tryptophan synthase beta chain: DVS28_a3564.
  L-Arginine <=> Urea + L-Ornithine. L-Arginine + H2O <=> L-Ornithine + Urea (R00551, EC 3.5.3.1). Catalysed by arginase: DVS28_a0289.
  L-Arginine <=> L-Citrulline. L-Arginine + H2O <=> L-Citrulline + Ammonia (R00552, EC 3.5.3.6). Catalysed by arginine deiminase: DVS28_a3909.
  Propanoyl-CoA <=> (S)-Methylmalonyl-CoA. ATP + Propanoyl-CoA + HCO3- <=> ADP + Orthophosphate + (S)-Methylmalonyl-CoA (R01859, EC 6.4.1.3). Catalysed by propionyl-CoA carboxylase beta subunit: DVS28_a0922, DVS28_a2639; acetyl-CoA/propionyl-CoA/long-chain acyl-CoA carboxylase, biotin carboxylase, biotin carboxyl carrier protein: DVS28_a0908, DVS28_a4267.
  Prephenate <=> 3-(4-Hydroxyphenyl)pyruvate. Prephenate + NAD+ <=> 3-(4-Hydroxyphenyl)pyruvate + CO2 + NADH + H+ (R01728, EC 1.3.1.12). Catalysed by prephenate dehydrogenase: DVS28_a1891.
  Isocitrate <=> Oxalosuccinate. Isocitrate + NADP+ <=> Oxalosuccinate + NADPH + H+ (R01899, EC 1.1.1.42). Catalysed by isocitrate dehydrogenase: DVS28_a3070.
  Oxalosuccinate <=> 2-Oxoglutarate. Oxalosuccinate <=> 2-Oxoglutarate + CO2 (R00268, EC 1.1.1.42). Catalysed by isocitrate dehydrogenase: DVS28_a3070.
  (S)-Malate <=> Fumarate. (S)-Malate <=> Fumarate + H2O (R01082, EC 4.2.1.2). Catalysed by fumarate hydratase, class II: DVS28_a3932.
  D-Glucose 1-phosphate <=> alpha-D-Glucose 6-phosphate (R00959, EC 5.4.2.2). Catalysed by phosphoglucomutase: DVS28_a1478.
  alpha-D-Glucose 6-phosphate <=> beta-D-Glucose 6-phosphate (R02739, EC 5.3.1.9). Catalysed by glucose-6-phosphate isomerase: DVS28_a3182; glucose/mannose-6-phosphate isomerase: DVS28_a0991.
  beta-D-Glucose 6-phosphate <=> D-Glucono-1,5-lactone 6-phosphate. beta-D-Glucose 6-phosphate + NADP+ <=> D-Glucono-1,5-lactone 6-phosphate + NADPH + H+ (R02736, EC 1.1.1.363, 1.1.1.49). Catalysed by glucose-6-phosphate 1-dehydrogenase: DVS28_a4789.
  D-Glucono-1,5-lactone 6-phosphate <=> 6-Phospho-D-gluconate. D-Glucono-1,5-lactone 6-phosphate + H2O <=> 6-Phospho-D-gluconate (R02035, EC 3.1.1.31). Catalysed by 6-phosphogluconolactonase: DVS28_a4790.
  6-Phospho-D-gluconate <=> D-Ribulose 5-phosphate. 6-Phospho-D-gluconate + NADP+ <=> D-Ribulose 5-phosphate + CO2 + NADPH + H+ (R01528, EC 1.1.1.44). Catalysed by 6-phosphogluconate dehydrogenase: DVS28_a4788.
  6-Phospho-D-gluconate <=> D-Ribulose 5-phosphate. 6-Phospho-D-gluconate + NAD+ <=> D-Ribulose 5-phosphate + CO2 + NADH + H+ (R10221, EC 1.1.1.343). Catalysed by 6-phosphogluconate dehydrogenase: DVS28_a4788.
  beta-D-Glucose 6-phosphate <=> D-Glucono-1,5-lactone 6-phosphate. beta-D-Glucose 6-phosphate + NAD+ <=> D-Glucono-1,5-lactone 6-phosphate + NADH + H+ (R10907, EC 1.1.1.363). Catalysed by glucose-6-phosphate 1-dehydrogenase: DVS28_a4789.
  alpha-D-Glucose 6-phosphate <=> beta-D-Fructose 6-phosphate (R02740, EC 5.3.1.9). Catalysed by glucose-6-phosphate isomerase: DVS28_a3182; glucose/mannose-6-phosphate isomerase: DVS28_a0991.
  alpha-D-Glucose 6-phosphate <=> D-Fructose 6-phosphate (R13199, EC 5.3.1.9). Catalysed by glucose-6-phosphate isomerase: DVS28_a3182; glucose/mannose-6-phosphate isomerase: DVS28_a0991.
  D-Glucose 1-phosphate <=> D-Glucose 6-phosphate (R08639, EC 5.4.2.2). Catalysed by phosphoglucomutase: DVS28_a1478.
  D-Glucose 6-phosphate <=> D-Glucose. ATP + D-Glucose <=> ADP + D-Glucose 6-phosphate (R00299, EC 2.7.1.2). Catalysed by glucokinase: DVS28_a1829, DVS28_a2808, DVS28_a4450.
  D-Glucose 6-phosphate <=> D-Fructose 6-phosphate (R00771, EC 5.3.1.9). Catalysed by glucose-6-phosphate isomerase: DVS28_a3182; glucose/mannose-6-phosphate isomerase: DVS28_a0991.
  D-Glucose 6-phosphate <=> 1D-myo-Inositol 3-phosphate (R07324, EC 5.5.1.4). Catalysed by myo-inositol-1-phosphate synthase: DVS28_a4430, DVS28_a5089.
  1D-myo-Inositol 3-phosphate <=> myo-Inositol. 1D-myo-Inositol 3-phosphate + H2O <=> myo-Inositol + Orthophosphate (R01187, EC 3.1.3.25). Catalysed by myo-inositol-1(or 4)-monophosphatase: DVS28_a1204, DVS28_a3398, DVS28_a4133.
  Starch <=> D-Glucose 1-phosphate. Starch + Orthophosphate <=> Amylose + D-Glucose 1-phosphate (R02111, EC 2.4.1.1). Catalysed by glycogen phosphorylase: DVS28_a2848.
  Starch <=> Maltose + Dextrin. Starch <=> Dextrin + Maltose (R02112, EC 3.2.1.1). Catalysed by maltose alpha-D-glucosyltransferase / alpha-amylase: DVS28_a2850.
  Maltodextrin <=> Maltose. Maltodextrin + H2O <=> Maltose (R11262, EC 3.2.1.1). Catalysed by maltose alpha-D-glucosyltransferase / alpha-amylase: DVS28_a2850.
  alpha,alpha-Trehalose <=> D-Glucose. alpha,alpha-Trehalose + Orthophosphate <=> D-Glucose + beta-D-Glucose 1-phosphate (R02727, EC 2.4.1.64). Catalysed by alpha,alpha-trehalose phosphorylase: DVS28_a0644.
  L-Homoserine <=> O-Succinyl-L-homoserine. Succinyl-CoA + L-Homoserine <=> CoA + O-Succinyl-L-homoserine (R01777, EC 2.3.1.46). Catalysed by homoserine O-succinyltransferase/O-acetyltransferase: DVS28_a2661.
  O-Succinyl-L-homoserine <=> Succinate + L-Cystathionine. O-Succinyl-L-homoserine + L-Cysteine <=> L-Cystathionine + Succinate (R03260, EC 2.5.1.48). Catalysed by cystathionine gamma-synthase: DVS28_a1508, DVS28_a1564, DVS28_a4725.
  Succinate <=> Succinyl-CoA. ATP + Succinate + CoA <=> ADP + Orthophosphate + Succinyl-CoA (R00405, EC 6.2.1.5). Catalysed by succinyl-CoA synthetase alpha subunit: DVS28_a0816; succinyl-CoA synthetase beta subunit: DVS28_a0815.
  Succinate <=> Fumarate. Quinone + Succinate <=> Hydroquinone + Fumarate (R02164, EC 1.3.5.1). Catalysed by succinate dehydrogenase flavoprotein subunit: DVS28_a0856; succinate dehydrogenase iron-sulfur subunit: DVS28_a0857.
  L-Threonine <=> Glycine. L-Threonine <=> Glycine + Acetaldehyde (R00751, EC 4.1.2.48). Catalysed by threonine aldolase: DVS28_a2798.
  L-Threonine <=> 2-Oxobutanoate. L-Threonine <=> 2-Oxobutanoate + Ammonia (R00996, EC 4.3.1.19). Catalysed by threonine dehydratase: DVS28_a3012, DVS28_a3925, DVS28_a4737.
  Penicillin <=> 6-Aminopenicillanate. Penicillin + H2O <=> Carboxylate + 6-Aminopenicillanate (R02170, EC 3.5.1.11). Catalysed by penicillin G amidase: DVS28_a0029.
  Aminofructose 6-phosphate <=> Iminoerythrose 4-phosphate. Aminofructose 6-phosphate + D-Ribose 5-phosphate <=> Iminoerythrose 4-phosphate + Sedoheptulose 7-phosphate (R06590, EC 2.2.1.1). Catalysed by transketolase: DVS28_a2977.
  AMP <=> ADP. ATP + AMP <=> 2 ADP (R00127, EC 2.7.4.3). Catalysed by adenylate kinase: DVS28_a4464.
  IMP <=> 1-(5'-Phosphoribosyl)-5-formamido-4-imidazolecarboxamide. IMP + H2O <=> 1-(5'-Phosphoribosyl)-5-formamido-4-imidazolecarboxamide (R01127, EC 3.5.4.10). Catalysed by phosphoribosylaminoimidazolecarboxamide formyltransferase / IMP cyclohydrolase: DVS28_a0836.
  IMP <=> Xanthosine 5'-phosphate. IMP + NAD+ + H2O <=> Xanthosine 5'-phosphate + NADH + H+ (R01130, EC 1.1.1.205). Catalysed by IMP dehydrogenase: DVS28_a0091, DVS28_a0785.
  Xanthosine 5'-phosphate <=> Xanthine. Xanthosine 5'-phosphate + Diphosphate <=> Xanthine + 5-Phospho-alpha-D-ribose 1-diphosphate (R02142, EC 2.4.2.8). Catalysed by hypoxanthine phosphoribosyltransferase: DVS28_a4113.
  Xanthosine 5'-phosphate <=> Xanthosine. Xanthosine 5'-phosphate + H2O <=> Xanthosine + Orthophosphate (R02719, EC 3.1.3.5). Catalysed by 5'/3'-nucleotidase: DVS28_a3299; 5'-nucleotidase / UDP-sugar diphosphatase: DVS28_a2232.
  Xanthosine <=> Xanthine. Xanthosine + Orthophosphate <=> Xanthine + alpha-D-Ribose 1-phosphate (R02297, EC 2.4.2.1). Catalysed by purine-nucleoside phosphorylase: DVS28_a0992.
  Sulfate <=> Adenylyl sulfate. ATP + Sulfate <=> Diphosphate + Adenylyl sulfate (R00529, EC 2.7.7.4). Catalysed by bifunctional enzyme CysN/CysC: DVS28_a3525; sulfate adenylyltransferase subunit 2: DVS28_a3522; sulfate adenylyltransferase: DVS28_a0781.
  L-Asparagine <=> L-Aspartate. ATP + L-Aspartate + L-Glutamine + H2O <=> AMP + Diphosphate + L-Asparagine + L-Glutamate (R00578, EC 6.3.5.4). Catalysed by asparagine synthase (glutamine-hydrolysing): DVS28_a1060.
  N-Acetylornithine <=> L-Ornithine. N-Acetylornithine + H2O <=> Acetate + L-Ornithine (R00669, EC 3.5.1.16). Catalysed by acetylornithine deacetylase: DVS28_a1509.
  Ethanol <=> Acetaldehyde. Ethanol + NAD+ <=> Acetaldehyde + NADH + H+ (R00754, EC 1.1.1.1). Catalysed by acetaldehyde dehydrogenase / alcohol dehydrogenase: DVS28_a4507.
  5-Phosphoribosylamine <=> 5-Phospho-alpha-D-ribose 1-diphosphate. 5-Phosphoribosylamine + Diphosphate + L-Glutamate <=> L-Glutamine + 5-Phospho-alpha-D-ribose 1-diphosphate + H2O (R01072, EC 2.4.2.14). Catalysed by amidophosphoribosyltransferase: DVS28_a4862.
  L-Leucine <=> 4-Methyl-2-oxopentanoate. L-Leucine + 2-Oxoglutarate <=> 4-Methyl-2-oxopentanoate + L-Glutamate (R01090, EC 2.6.1.42). Catalysed by branched-chain amino acid aminotransferase: DVS28_a0734, DVS28_a2344, DVS28_a3495.
  Butanoyl-CoA <=> Crotonoyl-CoA. Butanoyl-CoA + FAD <=> FADH2 + Crotonoyl-CoA (R01175, EC 1.3.3.6, 1.3.8.7). Catalysed by acyl-CoA oxidase: DVS28_a2375; acyl-CoA dehydrogenase: DVS28_a0080, DVS28_a1377, DVS28_a2533, DVS28_a4195.
  alpha-D-Glucose <=> beta-D-Glucose (R01602, EC 5.1.3.3). Catalysed by aldose 1-epimerase: DVS28_a1665.
  beta-D-Glucose <=> beta-D-Glucose 6-phosphate. ATP + beta-D-Glucose <=> ADP + beta-D-Glucose 6-phosphate (R01600, EC 2.7.1.2). Catalysed by glucokinase: DVS28_a1829, DVS28_a2808, DVS28_a4450.
  Apo-[acyl-carrier protein] <=> Acyl-carrier protein. CoA + Apo-[acyl-carrier protein] <=> Adenosine 3',5'-bisphosphate + Acyl-carrier protein (R01625, EC 2.7.8.7). Catalysed by holo-[acyl-carrier protein] synthase: DVS28_a4416.
  alpha-D-Glucose <=> alpha-D-Glucose 6-phosphate. ATP + alpha-D-Glucose <=> ADP + alpha-D-Glucose 6-phosphate (R01786, EC 2.7.1.2). Catalysed by glucokinase: DVS28_a1829, DVS28_a2808, DVS28_a4450.
  (S)-3-Hydroxybutanoyl-CoA <=> Acetoacetyl-CoA. (S)-3-Hydroxybutanoyl-CoA + NAD+ <=> Acetoacetyl-CoA + NADH + H+ (R01975, EC 1.1.1.35). Catalysed by 3-hydroxyacyl-CoA dehydrogenase / enoyl-CoA hydratase / 3-hydroxybutyryl-CoA epimerase: DVS28_a1536, DVS28_a4223.
  N-Acetylornithine <=> N-Acetyl-L-glutamate 5-semialdehyde. N-Acetylornithine + 2-Oxoglutarate <=> N-Acetyl-L-glutamate 5-semialdehyde + L-Glutamate (R02283, EC 2.6.1.11). Catalysed by acetylornithine/N-succinyldiaminopimelate aminotransferase: DVS28_a1843.
  Prunasin <=> Mandelonitrile. Prunasin + H2O <=> Mandelonitrile + D-Glucose (R02558, EC 3.2.1.21). Catalysed by beta-glucosidase: DVS28_a1398, DVS28_a1928.
  Long-chain acyl-CoA <=> Long-chain alcohol. Long-chain acyl-CoA + 2 NADPH + 2 H+ <=> Long-chain alcohol + 2 NADP+ + CoA (R10104, EC 1.2.1.84). Catalysed by alcohol-forming fatty acyl-CoA reductase: DVS28_a5073.
  Long-chain alcohol <=> Wax ester. Long-chain acyl-CoA + Long-chain alcohol <=> CoA + Wax ester (R13459, EC 2.3.1.75). Catalysed by wax synthase / diacylglycerol O-acyltransferase: DVS28_a1255, DVS28_a1539, DVS28_a2155, DVS28_a2652.
  Prunasin <=> Amygdalin. Prunasin + D-Glucose <=> Amygdalin + H2O (R02985, EC 3.2.1.21). Catalysed by beta-glucosidase: DVS28_a1398, DVS28_a1928.
  (S)-3-Hydroxybutanoyl-CoA <=> Crotonoyl-CoA. (S)-3-Hydroxybutanoyl-CoA <=> Crotonoyl-CoA + H2O (R03026, EC 4.2.1.150, 4.2.1.17). Catalysed by enoyl-CoA hydratase: DVS28_a0738; short-chain-enoyl-CoA hydratase: DVS28_a1965, DVS28_a4202, DVS28_a4221; 3-hydroxyacyl-CoA dehydrogenase / enoyl-CoA hydratase / 3-hydroxybutyryl-CoA epimerase: DVS28_a1536, DVS28_a4223.
  (S)-2-Methylbutanoyl-CoA <=> 2-Methylbut-2-enoyl-CoA. (S)-2-Methylbutanoyl-CoA + Acceptor <=> 2-Methylbut-2-enoyl-CoA + Reduced acceptor (R03172, EC 1.3.8.5, 1.3.8.7). Catalysed by acyl-CoA dehydrogenase: DVS28_a0080, DVS28_a1377, DVS28_a2533, DVS28_a4195; short-chain 2-methylacyl-CoA dehydrogenase: DVS28_a0936.
  Links (S)-2-Methylbutanoyl-CoA and CoA. (S)-2-Methylbutanoyl-CoA + Enzyme N6-(dihydrolipoyl)lysine <=> CoA + [Dihydrolipoyllysine-residue (2-methylpropanoyl)transferase] S-(2-methylbutanoyl)dihydrolipoyllysine (R03174, EC 2.3.1.168). Catalysed by 2-oxoisovalerate dehydrogenase E2 component (dihydrolipoyl transacylase): DVS28_a3602.
  5-Phosphoribosylamine <=> 5'-Phosphoribosylglycinamide. ATP + 5-Phosphoribosylamine + Glycine <=> ADP + Orthophosphate + 5'-Phosphoribosylglycinamide (R04144, EC 6.3.4.13). Catalysed by phosphoribosylamine---glycine ligase: DVS28_a4750.
  5'-Phosphoribosylglycinamide <=> 5'-Phosphoribosyl-N-formylglycinamide. 10-Formyltetrahydrofolate + 5'-Phosphoribosylglycinamide <=> Tetrahydrofolate + 5'-Phosphoribosyl-N-formylglycinamide (R04325, EC 2.1.2.2). Catalysed by phosphoribosylglycinamide formyltransferase 1: DVS28_a0835.
  5'-Phosphoribosyl-N-formylglycinamide <=> 2-(Formamido)-N1-(5'-phosphoribosyl)acetamidine. ATP + 5'-Phosphoribosyl-N-formylglycinamide + L-Glutamine + H2O <=> ADP + Orthophosphate + 2-(Formamido)-N1-(5'-phosphoribosyl)acetamidine + L-Glutamate (R04463, EC 6.3.5.3). Catalysed by phosphoribosylformylglycinamidine synthase subunit PurS: DVS28_a4868; phosphoribosylformylglycinamidine synthase subunit PurQ / glutaminase: DVS28_a4865; phosphoribosylformylglycinamidine synthase subunit PurL: DVS28_a4864.
  2-(Formamido)-N1-(5'-phosphoribosyl)acetamidine <=> Aminoimidazole ribotide. ATP + 2-(Formamido)-N1-(5'-phosphoribosyl)acetamidine <=> ADP + Orthophosphate + Aminoimidazole ribotide (R04208, EC 6.3.3.1). Catalysed by phosphoribosylformylglycinamidine cyclo-ligase: DVS28_a4861.
  Aminoimidazole ribotide <=> 5-Carboxyamino-1-(5-phospho-D-ribosyl)imidazole. ATP + Aminoimidazole ribotide + HCO3- <=> ADP + Orthophosphate + 5-Carboxyamino-1-(5-phospho-D-ribosyl)imidazole (R07404, EC 6.3.4.18). Catalysed by 5-(carboxyamino)imidazole ribonucleotide synthase: DVS28_a4873.
  5-Carboxyamino-1-(5-phospho-D-ribosyl)imidazole <=> 1-(5-Phospho-D-ribosyl)-5-amino-4-imidazolecarboxylate (R07405, EC 5.4.99.18). Catalysed by 5-(carboxyamino)imidazole ribonucleotide mutase: DVS28_a4874.
  1-(5-Phospho-D-ribosyl)-5-amino-4-imidazolecarboxylate <=> 1-(5'-Phosphoribosyl)-5-amino-4-(N-succinocarboxamide)-imidazole. ATP + 1-(5-Phospho-D-ribosyl)-5-amino-4-imidazolecarboxylate + L-Aspartate <=> ADP + Orthophosphate + 1-(5'-Phosphoribosyl)-5-amino-4-(N-succinocarboxamide)-imidazole (R04591, EC 6.3.2.6). Catalysed by phosphoribosylaminoimidazole-succinocarboxamide synthase: DVS28_a4869.
  1-(5'-Phosphoribosyl)-5-amino-4-(N-succinocarboxamide)-imidazole <=> 1-(5'-Phosphoribosyl)-5-amino-4-imidazolecarboxamide. 1-(5'-Phosphoribosyl)-5-amino-4-(N-succinocarboxamide)-imidazole <=> Fumarate + 1-(5'-Phosphoribosyl)-5-amino-4-imidazolecarboxamide (R04559, EC 4.3.2.2). Catalysed by adenylosuccinate lyase: DVS28_a4755.
  1-(5'-Phosphoribosyl)-5-amino-4-imidazolecarboxamide <=> 1-(5'-Phosphoribosyl)-5-formamido-4-imidazolecarboxamide. 10-Formyltetrahydrofolate + 1-(5'-Phosphoribosyl)-5-amino-4-imidazolecarboxamide <=> Tetrahydrofolate + 1-(5'-Phosphoribosyl)-5-formamido-4-imidazolecarboxamide (R04560, EC 2.1.2.3). Catalysed by phosphoribosylaminoimidazolecarboxamide formyltransferase / IMP cyclohydrolase: DVS28_a0836.
  (2S,3S)-3-Hydroxy-2-methylbutanoyl-CoA <=> 2-Methylacetoacetyl-CoA. (2S,3S)-3-Hydroxy-2-methylbutanoyl-CoA + NAD+ <=> 2-Methylacetoacetyl-CoA + NADH + H+ (R04203, EC 1.1.1.35). Catalysed by 3-hydroxyacyl-CoA dehydrogenase / enoyl-CoA hydratase / 3-hydroxybutyryl-CoA epimerase: DVS28_a1536, DVS28_a4223.
  (2S,3S)-3-Hydroxy-2-methylbutanoyl-CoA <=> 2-Methylbut-2-enoyl-CoA. (2S,3S)-3-Hydroxy-2-methylbutanoyl-CoA <=> 2-Methylbut-2-enoyl-CoA + H2O (R04204, EC 4.2.1.17). Catalysed by enoyl-CoA hydratase: DVS28_a0738; 3-hydroxyacyl-CoA dehydrogenase / enoyl-CoA hydratase / 3-hydroxybutyryl-CoA epimerase: DVS28_a1536, DVS28_a4223.
  2-Octaprenyl-6-methoxy-1,4-benzoquinone <=> 2-Octaprenyl-3-methyl-6-methoxy-1,4-benzoquinone. 2-Octaprenyl-6-methoxy-1,4-benzoquinone + S-Adenosyl-L-methionine <=> 2-Octaprenyl-3-methyl-6-methoxy-1,4-benzoquinone + S-Adenosyl-L-homocysteine (R04990). Catalysed by demethylmenaquinone methyltransferase / 2-methoxy-6-polyprenyl-1,4-benzoquinol methylase: DVS28_a4592.
  Butanoyl-CoA <=> Crotonoyl-CoA. Butanoyl-CoA + NADP+ <=> Crotonoyl-CoA + NADPH + H+ (R09738, EC 1.3.1.86). Catalysed by crotonyl-CoA reductase: DVS28_a1285.
  Very-long-chain acyl-CoA <=> Very-long-chain alpha-carboxyacyl-CoA. ATP + Very-long-chain acyl-CoA + HCO3- <=> ADP + Orthophosphate + Very-long-chain alpha-carboxyacyl-CoA (R13256, EC 6.4.1.-). Catalysed by acetyl-CoA/propionyl-CoA/long-chain acyl-CoA carboxylase, biotin carboxylase, biotin carboxyl carrier protein: DVS28_a0908, DVS28_a4267.
  Bilirubin <=> Biliverdin. Bilirubin + Oxidised coenzyme F420-(gamma-Glu)n <=> Biliverdin + Reduced coenzyme F420-(gamma-Glu)n (R12481, EC 1.3.98.-). Catalysed by F420H(2)-dependent biliverdin reductase: DVS28_a3238.
  Links Very-long-chain (3R)-3-hydroxyacyl-[acyl-carrier protein] and Very-long-chain 3-oxoacyl-[acyl-carrier protein]. Very-long-chain (3R)-3-hydroxyacyl-[acyl-carrier protein] + NADP+ <=> Very-long-chain 3-oxoacyl-[acyl-carrier protein] + NADPH + H+ (R13263, EC 1.1.1.-). Catalysed by meromycolic acid 3-oxoacyl-[acyl-carrier protein] reductase: DVS28_a2038.
  Links Very-long-chain acyl-[acyl-carrier protein] and Very-long-chain trans-2-enoyl-[acyl-carrier protein]. Very-long-chain acyl-[acyl-carrier protein] + NAD+ <=> Very-long-chain trans-2-enoyl-[acyl-carrier protein] + NADH + H+ (R13265, EC 1.3.1.118). Catalysed by meromycolic acid enoyl-[acyl-carrier protein] reductase: DVS28_a2640.
  UDP-glucose <=> D-Glucose 1-phosphate. UTP + D-Glucose 1-phosphate <=> Diphosphate + UDP-glucose (R00289, EC 2.7.7.9). Catalysed by UTP--glucose-1-phosphate uridylyltransferase: DVS28_a3990.
  UDP-glucose <=> Amylose. UDP-glucose + Amylose <=> UDP + Amylose (R00292, EC 2.4.1.11). Catalysed by glycogen synthase: DVS28_a2254, DVS28_a2342.
  D-Fructose <=> D-Fructose 6-phosphate. ATP + D-Fructose <=> ADP + D-Fructose 6-phosphate (R00760, EC 2.7.1.4). Catalysed by fructokinase: DVS28_a4125.
  Sucrose <=> D-Fructose. Sucrose + H2O <=> D-Fructose + D-Glucose (R00801, EC 3.2.1.20). Catalysed by alpha-glucosidase: DVS28_a2728, DVS28_a2847.
  UDP-glucose <=> alpha,alpha'-Trehalose 6-phosphate. UDP-glucose + alpha-D-Glucose 6-phosphate <=> UDP + alpha,alpha'-Trehalose 6-phosphate (R02737, EC 2.4.1.15). Catalysed by trehalose 6-phosphate synthase: DVS28_a2161.
  alpha,alpha'-Trehalose 6-phosphate <=> alpha,alpha-Trehalose. alpha,alpha'-Trehalose 6-phosphate + H2O <=> alpha,alpha-Trehalose + Orthophosphate (R02778, EC 3.1.3.12). Catalysed by trehalose 6-phosphate phosphatase: DVS28_a2159.
  (S)-3-Methyl-2-oxopentanoic acid + Enzyme N6-(lipoyl)lysine <=> [Dihydrolipoyllysine-residue (2-methylpropanoyl)transferase] S-(2-methylbutanoyl)dihydrolipoyllysine + CO2 (R04225, EC 1.2.4.4). Catalysed by 2-oxoisovalerate dehydrogenase E1 component subunit alpha: DVS28_a2421, DVS28_a3604, DVS28_a4854; 2-oxoisovalerate dehydrogenase E1 component subunit beta: DVS28_a2420, DVS28_a3603; 2-oxoisovalerate dehydrogenase E1 component: DVS28_a1839.
  Prephytoene diphosphate <=> all-trans-Phytoene + Diphosphate (R07270, EC 2.5.1.32). Catalysed by 15-cis-phytoene synthase: DVS28_a3644.
  Enzyme N6-(dihydrolipoyl)lysine + NAD+ <=> Enzyme N6-(lipoyl)lysine + NADH + H+ (R07618, EC 1.8.1.4). Catalysed by dihydrolipoyl dehydrogenase: DVS28_a2273, DVS28_a3600.
  Long-chain acyl-[acyl-carrier protein] + NAD+ <=> Long-chain trans-2-enoyl-[acyl-carrier protein] + NADH + H+ (R13261, EC 1.3.1.118). Catalysed by meromycolic acid enoyl-[acyl-carrier protein] reductase: DVS28_a2640.

Other genes on the map:
  DVS28_a1304: Pyruvate,phosphate dikinase [K01006; EC 2.7.9.1]
  DVS28_a3454: Phosphate:acyl-ACP acyltransferase PlsX [K03621; EC 2.3.1.274]

Modules complete in this genome:
  Valine/isoleucine biosynthesis, pyruvate => valine / 2-oxobutanoate => isoleucine (M00019)
  Tryptophan biosynthesis, chorismate => tryptophan (M00023)
  C10-C20 isoprenoid biosynthesis, bacteria (M00364)
  C10-C20 isoprenoid biosynthesis, archaea (M00365)
  Histidine biosynthesis, PRPP => histidine (M00026)
  Pantothenate biosynthesis, valine/L-aspartate => pantothenate (M00119)
  Threonine biosynthesis, aspartate => homoserine => threonine (M00018)
  Lycopene biosynthesis, geranylgeranyl-PP => lycopene (M00097)
  Leucine biosynthesis, 2-oxoisovalerate => 2-oxoisocaproate (M00432)
  dTDP-L-Rha biosynthesis, Glc-1P => dTDP-L-Rha (M00793)
  Ornithine-ammonia cycle (M00978)
